1017.4 (emmamglass/ProbioticsAndWomensHealth): Nitrotoluene degradation
Organism: Capnocytophaga gingivalis
3 reactions and 4 genes.
The model file names no subsystems; reactions are grouped by the subsystem or pathway that their identifiers have in BiGG, VMH, KEGG or MetaCyc, so a group may be only a fragment of its pathway.
The model names genes by KEGG entries, such as csto:CGC58_07165. These are probably homologs, not this organism's own genes.

reaction | equation | compartment | EC | gene rule | PMID
rxn07804_c: rxn07804 | Trinitrotoluene + 2 NADPH + 2 H+ <=> 4-Hydroxylamino-2,6-dinitrotoluene + H2O + 2 NADP | cytosol | 1.-.-.- | csto:CGC58_07165 or apib:G8C43_02010 or poi:BOP93_21200 or cgh:CGC50_07515 | -
rxn07807_c: rxn07807 | 2 NADH + 2 H+ + Trinitrotoluene <=> H2O + 2 NAD + 4-Hydroxylamino-2,6-dinitrotoluene | cytosol | 1.-.-.- | csto:CGC58_07165 or apib:G8C43_02010 or poi:BOP93_21200 or cgh:CGC50_07515 | -
rxn07832_c: rxn07832 | 2 NADH + 2 H+ + Trinitrotoluene <=> 2-Hydroxylamino-4,6-dinitrotoluene + H2O + 2 NAD | cytosol | 1.-.-.- | csto:CGC58_07165 or apib:G8C43_02010 or poi:BOP93_21200 or cgh:CGC50_07515 | -

Genes: csto:CGC58_07165, apib:G8C43_02010, poi:BOP93_21200, cgh:CGC50_07515